Allantoin Utilization in Shewanella oneidensis
Subsystem of Shewanella_oneidensis_MR-1_SEED_model (yw595/SEED), a genome-scale metabolic model of Shewanella oneidensis. It holds 3 reactions and 2 genes.
The model file names no subsystems; reactions are grouped by the subsystem or pathway that their identifiers have in BiGG, VMH, KEGG or MetaCyc, so a group may be only a fragment of its pathway.

1. (R)-Glycerate:NADP+ oxidoreductase (rxn01281), EC 1.1.1.60
   NADP + Glycerate ⇌ NADPH + H+ + Tartronate semialdehyde  (cytosol)
   Genes: peg.2482

2. (R)-Glycerate:NAD+ oxidoreductase (rxn01280), EC 1.1.1.60
   NAD + Glycerate ⇌ NADH + H+ + Tartronate semialdehyde  (cytosol)
   Genes: peg.2482

3. ATP:(R)-glycerate 3-phosphotransferase (rxn01102), EC 2.7.1.31
   ATP + Glycerate ⇌ ADP + 3-Phosphoglycerate  (cytosol)
   Genes: peg.1586

Genes: peg.2482, peg.1586